Pyruvate metabolism in an organism or community that the file does not name
Subsystem of Model Exported from COBRA Toolbox (pauljensen/tigerpy), a genome-scale metabolic model of an organism or community that the file does not name. It holds 6 reactions and 5 genes.
The model file names no subsystems; reactions are grouped by the subsystem or pathway that their identifiers have in BiGG, VMH, KEGG or MetaCyc, so a group may be only a fragment of its pathway.

- H2O + Acetylphosphate -> Phosphate + H+ + Acetate in the cytosol. Acetyl phosphate phosphohydrolase (EC 3.6.1.7), encoded by SMU_1725.
- H2O + Phosphoenolpyruvate + CO2 -> Phosphate + H+ + Oxaloacetate in the cytosol. Orthophosphate:oxaloacetate carboxyl-lyase (phosphorylating) (EC 4.1.1.31), encoded by SMU_712.
- H+ + Phosphoenolpyruvate + dUDP -> Pyruvate + dUTP in the cytosol. dUTP:pyruvate O2-phosphotransferase (EC 2.7.1.40), encoded by SMU_1190.
- CoA + Pyruvate <-> Acetyl-CoA + Formate in the cytosol. Acetyl-CoA:formate C-acetyltransferase (EC 2.3.1.54), encoded by SMU_402 or SMU_493.
- H+ + Phosphoenolpyruvate + dCDP -> Pyruvate + dCTP in the cytosol. dCTP:pyruvate O2-phosphotransferase (EC 2.7.1.40), encoded by SMU_1190.
- H+ + Phosphoenolpyruvate + dTDP -> Pyruvate + TTP in the cytosol. dTTP:nucleoside-diphosphate phosphatransferase (EC 2.7.1.40), encoded by SMU_1190.

Genes: SMU_402, SMU_493, SMU_1725, SMU_712, SMU_1190